Amino sugar and nucleotide sugar metabolism in Alicyclobacillus acidocaldarius subsp. acidocaldarius DSM 446
Subsystem of KBase model GCF_000024285.1, a genome-scale metabolic model of Alicyclobacillus acidocaldarius subsp. acidocaldarius DSM 446. It holds 10 reactions and 11 genes.
The model file names no subsystems; reactions are grouped by the subsystem or pathway that their identifiers have in BiGG, VMH, KEGG or MetaCyc, so a group may be only a fragment of its pathway.

1. N-Acetyl-D-glucosamine-6-phosphate amidohydrolase (rxn01484_c0), EC 3.5.1.25
   H2O + N-Acetyl-D-glucosamine 6-phosphate <-> Acetate + D-Glucosamine phosphate  (cytosol)
   Genes: AACI_RS04315

2. D-Glucosamine 1-phosphate 1,6-phosphomutase (rxn01485_c0), EC 5.4.2.10
   D-Glucosamine1-phosphate <-> D-Glucosamine phosphate  (cytosol)
   Genes: AACI_RS13240

3. UDP-6-sulfo-6-deoxyglucose sulfohydrolase (rxn04027_c0), EC 3.13.1.1
   UDP-glucose + Sulfite <-> H2O + UDP-6-sulfoquinovose  (cytosol)
   Genes: AACI_RS06610

4. UDP-N-acetylmuramate:NADP+ oxidoreductase (rxn02285_c0), EC 1.1.1.158, 1.3.1.98
   NADP + UDP-MurNAc <-> NADPH + H+ + UDP-N-acetylglucosamine enolpyruvate  (cytosol)
   Genes: AACI_RS06335

5. Phosphoenolpyruvate:UDP-N-acetyl-D-glucosamine 1-carboxyvinyl-transferase (rxn00461_c0), EC 2.5.1.7
   UDP-N-acetylglucosamine + Phosphoenolpyruvate <-> Phosphate + UDP-N-acetylglucosamine enolpyruvate  (cytosol)
   Genes: AACI_RS13655 and AACI_RS06340 and AACI_RS06355

6. Acetyl-CoA:D-glucosamine-1-phosphate N-acetyltransferase (rxn03638_c0), EC 2.3.1.157
   Acetyl-CoA + D-Glucosamine1-phosphate -> CoA + H+ + N-Acetyl-D-glucosamine1-phosphate  (cytosol)
   Genes: AACI_RS00910

7. UTP:N-acetyl-alpha-D-glucosamine-1-phosphate uridylyltransferase (rxn00293_c0), EC 2.7.7.23
   UTP + N-Acetyl-D-glucosamine1-phosphate <-> PPi + UDP-N-acetylglucosamine  (cytosol)
   Genes: AACI_RS00910

8. UDP-N-acetyl-D-glucosamine 2-epimerase (rxn00292_c0), EC 3.2.1.183, 5.1.3.14
   H2O + UDP-N-acetylglucosamine -> UDP + N-Acetyl-D-mannosamine  (cytosol)
   Genes: AACI_RS13720

9. UDP-N-acetyl-D-glucosamine 4-epimerase (rxn00295_c0), EC 5.1.3.2, 5.1.3.7
   UDP-N-acetylglucosamine <-> UDP-N-acetyl-D-galactosamine  (cytosol)
   Genes: AACI_RS03930 and AACI_RS07690

10. UDP-N-acetyl-D-glucosamine 2-epimerase (rxn00297_c0), EC 5.1.3.14
   UDP-N-acetylglucosamine <-> UDP-N-acetyl-D-mannosamine  (cytosol)
   Genes: AACI_RS13720

Genes: AACI_RS13720, AACI_RS03930, AACI_RS07690, AACI_RS04315, AACI_RS06610, AACI_RS06335, AACI_RS13655, AACI_RS06340, AACI_RS06355, AACI_RS00910, AACI_RS13240